One subsystem of RECON1 (zakandrewking/Theseus), a genome-scale metabolic model of Homo sapiens: 9 reactions and 1 gene.

- 3'-AMP + H2O => Adenosine + Phosphate in the lysosome. 3'-nucleotidase (AMP), lysosome (EC 3.1.3.6), encoded by ACP2.
- H2O + UMP => Phosphate + Uridine in the lysosome. 5'-nucleotidase (UMP), lysosome (EC 3.1.3.5), encoded by ACP2.
- dCMP + H2O => Deoxycytidine + Phosphate in the lysosome. 5'-nucleotidase (dCMP), lysosomal (EC 3.1.3.5, 3.1.3.89), encoded by ACP2.
- CMP + H2O => Cytidine + Phosphate in the lysosome. 5'-nucleotidase (CMP), lysosome (EC 3.1.3.5, 3.1.3.91), encoded by ACP2.
- dTMP + H2O => Phosphate + Thymidine in the lysosome. 5'-nucleotidase (dTMP), lysosomal (EC 3.1.3.35, 3.1.3.5, 3.1.3.89), encoded by ACP2.
- dAMP + H2O => Deoxyadenosine + Phosphate in the lysosome. 5'-nucleotidase (dAMP), lysosome (EC 3.1.3.5, 3.1.3.89), encoded by ACP2.
- AMP + H2O => Adenosine + Phosphate in the lysosome. 5'-nucleotidase (AMP), lysosome (EC 3.1.3.5), encoded by ACP2.
- dGMP + H2O => Deoxyguanosine + Phosphate in the lysosome. 5'-nucleotidase (dGMP), lysosomal (EC 3.1.3.5, 3.1.3.89), encoded by ACP2.
- GMP + H2O => Guanosine + Phosphate in the lysosome. 5'-nucleotidase (GMP), lysosome (EC 3.1.3.5), encoded by ACP2.

Subsystem: Nucleic acid degradation